Hyphomicrobium-nitrativorans (paromita98/RECONSTRUCTION-OF-GENOME-SCALE-METABOLIC-MODEL): xanthine and xanthosine salvage
Organism: Hyphomicrobium nitrativorans
13 reactions and 1 gene.

- Phosphate + Adenosine <-> Adenine + Ribose 1-phosphate in the cytosol. Adenosine:phosphate alpha-D-ribosyltransferase (EC 2.4.2.1), no gene assigned.
- Phosphate + Deoxyadenosine <-> Adenine + deoxyribose-1-phosphate in the cytosol. Deoxyadenosine:orthophosphate ribosyltransferase (EC 2.4.2.1), no gene assigned.
- Phosphate + Deoxyguanosine <-> Guanine + deoxyribose-1-phosphate in the cytosol. Deoxyguanosine:orthophosphate ribosyltransferase (EC 2.4.2.1), no gene assigned.
- PRPP + Guanine -> H+ + PPi + GMP in the cytosol. GMP:diphosphate 5-phospho-alpha-D-ribosyltransferase (EC 2.4.2.7), encoded by NC_022997_1_3617903_3617388.
- Phosphate + Guanosine <-> Ribose 1-phosphate + Guanine in the cytosol. guanosine:phosphate alpha-D-ribosyltransferase (EC 2.4.2.1), no gene assigned.
- Phosphate + Inosine <-> Ribose 1-phosphate + HYXN in the cytosol. inosine:phosphate alpha-D-ribosyltransferase (EC 2.4.2.1), no gene assigned.
- Phosphate + Deoxyinosine <-> HYXN + deoxyribose-1-phosphate in the cytosol. Deoxyinosine:orthophosphate ribosyltransferase (EC 2.4.2.1), no gene assigned.
- Phosphate + Deoxyuridine <-> Uracil + deoxyribose-1-phosphate in the cytosol. deoxyuridine:orthophosphate 2-deoxy-D-ribosyltransferase (EC 2.4.2.1), no gene assigned.
- Phosphate + Nebularine <-> Ribose 1-phosphate + Purine in the cytosol. purine-nucleoside:phosphate ribosyltransferase (EC 2.4.2.1), no gene assigned.
- Phosphate + N-Ribosylnicotinamide -> H+ + Ribose 1-phosphate + Nicotinamide in the cytosol. N-Ribosylnicotinamide:orthophosphate ribosyltransferase (EC 2.4.2.1), no gene assigned.
- Phosphate + Nicotinate D-ribonucleoside -> H+ + Ribose 1-phosphate + Niacin in the cytosol. Nicotinate D-ribonucleoside:orthophosphate ribosyltransferase (EC 2.4.2.1), no gene assigned.
- Phosphate + Xanthosine -> Ribose 1-phosphate + XAN in the cytosol. Xanthosine:orthophosphate ribosyltransferase (EC 2.4.2.1), no gene assigned.
- PRPP + XAN -> H+ + PPi + XMP in the cytosol. XMP:pyrophosphate phosphoribosyltransferase (EC 2.4.2.8), no gene assigned.